Starch and sucrose metabolism in Clostridium butyricum DSM 10702
Subsystem of AGORA2 Clostridium butyricum DSM 10702, a genome-scale metabolic model of Clostridium butyricum DSM 10702, version 2.01. It holds 29 reactions and 21 genes.

reaction | equation | compartment | EC | gene rule | PMID
Alpha-Amylase, Extracellular (Strch1 -> Strch2) | 8 H2O + starch, structure 1 (1,6-{7[1,4-Glc], 4[1,4-Glc]}) => 8 D-glucose + starch, structure 2 (1,6-{2[1,4-Glc], [1,4-Glc]}) | extracellular space | - | - | -
Oligo-1, 6-Glucosidase (Strch2 ->Strch3), Extracellular | H2O + starch, structure 2 (1,6-{2[1,4-Glc], [1,4-Glc]}) => D-glucose + Maltose | extracellular space | - | - | -
Alpha-Amylase, Extracellular (Glygn2 -> Glygn4) | glycogen, structure 2 (glycogenin-1,6-{7[1,4-Glc], 4[1,4-Glc]}) + 8 H2O => 8 D-glucose + glycogen, structure 4 (glycogenin-1,6-{2[1,4-Glc], [1,4-Glc]}) | extracellular space | - | - | -
Oligo-1, 6-Glucosidase (Glygn4 -> Glygn5), Extracellular | glycogen, structure 4 (glycogenin-1,6-{2[1,4-Glc], [1,4-Glc]}) + H2O => D-glucose + glycogen, structure 5 (glycogenin-2[1,4-Glc]) | extracellular space | - | - | -
Glucoamylase, Extracellular (Glygn5 -> Malt) | glycogen, structure 5 (glycogenin-2[1,4-Glc]) + H2O => Tyr-194 of apo-glycogenin protein (primer for glycogen synthesis) + Maltose | extracellular space | - | - | -
1,4-beta-D-Glucan glucohydrolase | cellobiose + H2O => 2 D-glucose | cytosol | 3.2.1.21 | g.31994.CDS.1789 or g.31994.CDS.3770 or g.31994.CDS.2106 or g.31994.CDS.2141 or g.31994.CDS.929 or g.31994.CDS.1213 | -
beta-glucosidase (methyl-alpha-D-glucoside) | H2O + alpha-Methyl-D-glucoside <=> D-glucose + methanol | cytosol | 3.2.1.21 | g.31994.CDS.1789 or g.31994.CDS.3770 or g.31994.CDS.2106 or g.31994.CDS.2141 or g.31994.CDS.929 or g.31994.CDS.1213 | -
beta-glucosidase | H2O + beta-Methylglucoside <=> D-glucose + methanol | cytosol | 3.2.1.21 | g.31994.CDS.1789 or g.31994.CDS.3770 or g.31994.CDS.2106 or g.31994.CDS.2141 or g.31994.CDS.929 or g.31994.CDS.1213 | -
Maltodextrin glucosidase (dextrin) | Dextrin + 5 H2O => 6 D-glucose | cytosol | 3.2.1.20 | g.31994.CDS.2521 | -
beta-fructofuranosidase | H2O + Sucrose 6-phosphate => D-Fructose + D-Glucose 6-phosphate | cytosol | 3.2.1.26 | g.31994.CDS.2405 or g.31994.CDS.3262 | -
Isomaltose 6-alpha-D-glucanohydrolase | H2O + Isomaltose, Brachiose => 2 D-glucose | cytosol | 3.2.1.10 | g.31994.CDS.2521 | -
maltose-6-phosphate hydrolase | H2O + Maltose 6-phosphate => D-Glucose 6-phosphate + D-glucose | cytosol | 3.2.1.122 | g.31994.CDS.3488 | -
trehalose-6-phosphate hydrolase | H2O + alpha,alpha-Trehalose 6-phosphate => D-Glucose 6-phosphate + D-glucose | cytosol | 3.2.1.93 | g.31994.CDS.32 | -
Amylomaltase (maltotriose) | Maltose + maltotriose => D-glucose + Maltotetraose | cytosol | 2.4.1.25 | g.31994.CDS.327 or g.31994.CDS.1177 | -
Amylomaltase (maltotetraose) | Maltose + Maltotetraose => D-glucose + maltopentaose | cytosol | 2.4.1.25 | g.31994.CDS.327 or g.31994.CDS.1177 | -
Amylomaltase (maltopentaose) | Maltose + maltopentaose => D-glucose + Maltohexaose | cytosol | 2.4.1.25 | g.31994.CDS.327 or g.31994.CDS.1177 | -
Amylomaltase (maltohexaose) | Maltose + Maltohexaose => D-glucose + maltoheptaose | cytosol | 2.4.1.25 | g.31994.CDS.327 or g.31994.CDS.1177 | -
Maltodextrin glucosidase (maltoheptaose) | H2O + maltoheptaose => D-glucose + Maltohexaose | cytosol | 3.2.1.1 | g.31994.CDS.2521 | -
Maltodextrin glucosidase (maltohexaose) | H2O + Maltohexaose => D-glucose + maltopentaose | cytosol | 3.2.1.1 | g.31994.CDS.2521 | -
Maltodextrin glucosidase (maltopentaose) | H2O + maltopentaose => D-glucose + Maltotetraose | cytosol | 3.2.1.1 | g.31994.CDS.2521 | -
Maltodextrin glucosidase (maltotetraose) | H2O + Maltotetraose => D-glucose + maltotriose | cytosol | 3.2.1.1 | g.31994.CDS.2521 | -
Maltodextrin Glucosidase (Maltotriose) | H2O + maltotriose => D-glucose + Maltose | cytosol | 3.2.1.20 | g.31994.CDS.2521 | -
Alpha-Glucosidase | H2O + Maltose => 2 D-glucose | cytosol | 3.2.1.20 | g.31994.CDS.2521 or (g.31994.CDS.778 or g.31994.CDS.845) | -
Maltodextrin phosphorylase (maltopentaose) | maltopentaose + phosphate <=> D-Glucose 1-phosphate + Maltotetraose | cytosol | 2.4.1.1 | g.31994.CDS.1988 | -
Glucose-1-phosphate cytidylyltransferase (EC 2.7.7.33) | CTP + D-Glucose 1-phosphate + H+ <=> CDPglucose + Diphosphate | cytosol | 2.7.7.33 | g.31994.CDS.1501 or g.31994.CDS.991 | -
Glycogen phosphorylase | Glycogen + H+ + phosphate <=> D-Glucose 1-phosphate + glycogen(n-1) | cytosol | 2.4.1.1 | (g.31994.CDS.3918 or g.31994.CDS.592) or g.31994.CDS.1988 | -
Maltodextrin phosphorylase (maltohexaose) | Maltohexaose + phosphate <=> D-Glucose 1-phosphate + maltopentaose | cytosol | 2.4.1.1 | g.31994.CDS.1988 | -
Maltodextrin phosphorylase (maltoheptaose) | maltoheptaose + phosphate <=> D-Glucose 1-phosphate + Maltohexaose | cytosol | 2.4.1.1 | g.31994.CDS.1988 | -
Glycogen synthase ADPGlc | ADP alpha-D-glucoside(2-) + glycogen(n-1) <=> ADP + Glycogen | cytosol | 2.4.1.21 | g.31994.CDS.3128 | -